# De Novo Triacylglycerol Biosynthesis TG(a-21:0/i-14:0/a-15:0) (PW164464)

Organism: Bos taurus
Category: Metabolic
Propagated by homology from PW039363

## Reactions among these elements
1. Dihydroxyacetone phosphate + NADH => Glycerol 3-phosphate + NAD; catalysed by Glycerol-3-phosphate dehydrogenase [NAD(+)], cytoplasmic (GPD1)
2. Anteisoheneicosanoyl-CoA + Glycerol 3-phosphate => Coenzyme A + LysoPA(a-21:0/0:0); catalysed by Glycerol-3-phosphate acyltransferase (GNPAT)
3. LysoPA(a-21:0/0:0) + Isotetradecanoyl-CoA => Coenzyme A + PA(a-21:0/i-14:0); catalysed by 1-Acyl-sn-glycerol-3-phosphate acyltransferase (AGPAT1)
4. PA(a-21:0/i-14:0) + Water => DG(a-21:0/i-14:0/0:0) + Phosphate; catalysed by Phosphatidate phosphatase
5. DG(a-21:0/i-14:0/0:0) + Anteisopentadecanoyl-CoA => TG(a-21:0/i-14:0/a-15:0) + Coenzyme A; catalysed by Diacylglycerol O-acyltransferase

## Proteins
Glycerol-3-phosphate dehydrogenase [NAD(+)], cytoplasmic (GPD1, Q5EA88)

## Metabolites
Anteisoheneicosanoyl-CoA; Anteisopentadecanoyl-CoA; Coenzyme A; DG(a-21:0/i-14:0/0:0); Dihydroxyacetone phosphate; Glycerol 3-phosphate; Hydrogen Ion; Isotetradecanoyl-CoA; LysoPA(a-21:0/0:0); NAD; NADH; PA(a-21:0/i-14:0); Phosphate; TG(a-21:0/i-14:0/a-15:0); Water

## Description
A triglyceride (TG, triacylglycerol, TAG, or triacylglyceride) is an ester derived from glycerol and three fatty acids. Triglycerides are the main constituents of body fat in humans and other animals, as well as vegetable fat. They are also present in the blood to enable the bidirectional transference of adipose fat and blood glucose from the liver, and are a major component of human skin oils. (Wikipedia) De novo biosynthesis of triglycerides is also known as the phosphatidic acid pathway, and it is mainly associated with the liver and adipose tissue. All membrane-localized enzymes are coloured dark green in the image. First, dihydroxyacetone phosphate (or glycerone phosphate) from glycolysis is used by the cytosolic enzyme glycerol-3-phosphate dehydrogenase [NAD(+)] to synthesize sn-glycerol 3-phosphate. Second, the mitochondrial outer membrane enzyme glycerol-3-phosphate acyltransferase esterifies an acyl-group to the sn-1 position of sn-glycerol 3-phosphate to form 1-acyl-sn-glycerol 3-phosphate (lysophosphatidic acid or LPA). The next three steps are localized to the endoplasmic reticulum membrane. The enzyme 1-acyl-sn-glycerol-3-phosphate acyltransferase converts LPA into phosphatidic acid (1,2-diacyl-sn-glycerol 3-phosphate) by esterifying an acyl-group to the sn-2 position of the glycerol backbone. Next, magnesium-dependent phosphatidate phosphatase catalyzes the conversion of phosphatidic acid into diacylglycerol. Last, the enzyme diacylglycerol O-acyltransferase synthesizes triacylglycerol from diacylglycerol and a fatty acyl-CoA.